# Microbial metabolism in diverse environments - Lactococcus lactis subsp. lactis CV56
KEGG pathway llt01120
Organism: Lactococcus lactis subsp. lactis CV56 (Prokaryotes > Bacteria > Bacilli > Lactococcus)
Projected from a reference pathway through KEGG orthologs, so not all of it need apply to this organism.
Class: Pathway map

## Pentose phosphate pathway, oxidative phase, glucose-6P => ribulose-5P (module M00006, complete in this genome)
1) beta-D-Glucose 6-phosphate <=> D-Glucono-1,5-lactone 6-phosphate. beta-D-Glucose 6-phosphate + NADP+ <=> D-Glucono-1,5-lactone 6-phosphate + NADPH + H+ (R02736, EC 1.1.1.363, 1.1.1.49). Catalysed by glucose-6-phosphate 1-dehydrogenase: zwf (CVCAS_2265). Alternatively: beta-D-Glucose 6-phosphate + NAD+ <=> D-Glucono-1,5-lactone 6-phosphate + NADH + H+ (R10907, EC 1.1.1.363). Catalysed by glucose-6-phosphate 1-dehydrogenase: zwf.
2) D-Glucono-1,5-lactone 6-phosphate <=> 6-Phospho-D-gluconate. D-Glucono-1,5-lactone 6-phosphate + H2O <=> 6-Phospho-D-gluconate (R02035, EC 3.1.1.31). Catalysed by 6-phosphogluconolactonase: ywcC (CVCAS_2183).
3) 6-Phospho-D-gluconate <=> D-Ribulose 5-phosphate. 6-Phospho-D-gluconate + NADP+ <=> D-Ribulose 5-phosphate + CO2 + NADPH + H+ (R01528, EC 1.1.1.44). Catalysed by 6-phosphogluconate dehydrogenase: gnd (CVCAS_0531), gntZ (CVCAS_2213). Alternatively: 6-Phospho-D-gluconate + NAD+ <=> D-Ribulose 5-phosphate + CO2 + NADH + H+ (R10221, EC 1.1.1.343). Catalysed by 6-phosphogluconate dehydrogenase: gnd, gntZ.

## Phosphate acetyltransferase-acetate kinase pathway, acetyl-CoA => acetate (module M00579, complete in this genome)
1) Acetyl-CoA <=> Acetyl phosphate. Acetyl-CoA + Orthophosphate <=> CoA + Acetyl phosphate (R00230, EC 2.3.1.8). Catalysed by phosphate acetyltransferase: eutD (CVCAS_1568).
2) Acetyl phosphate <=> Acetate. ATP + Acetate <=> ADP + Acetyl phosphate (R00315, EC 2.7.2.1). Catalysed by acetate kinase: ackA1 (CVCAS_2000), ackA2 (CVCAS_2001).

## Pentose phosphate pathway (Pentose phosphate cycle) (module M00004, partly present)
1) beta-D-Glucose 6-phosphate <=> D-Glucono-1,5-lactone 6-phosphate. Reaction R02736 (zwf), as in step 1 of module M00006. Alternatively: Reaction R10907 (zwf), as in step 1 of module M00006.
2) D-Glucono-1,5-lactone 6-phosphate <=> 6-Phospho-D-gluconate. Reaction R02035 (ywcC), as in step 2 of module M00006.
3) 6-Phospho-D-gluconate <=> D-Ribulose 5-phosphate. Reaction R01528 (gnd, gntZ), as in step 3 of module M00006. Alternatively: Reaction R10221 (gnd, gntZ), as in step 3 of module M00006.
4) D-Ribulose 5-phosphate <=> D-Xylulose 5-phosphate (R01529, EC 5.1.3.1). Catalysed by ribulose-phosphate 3-epimerase: rpe (CVCAS_1924).
5) From the product of step 3: D-Ribulose 5-phosphate <=> D-Ribose 5-phosphate. D-Ribose 5-phosphate <=> D-Ribulose 5-phosphate (R01056, EC 5.3.1.6). Catalysed by ribose 5-phosphate isomerase A: rpiA (CVCAS_2318).
6) D-Ribose 5-phosphate + D-Xylulose 5-phosphate <=> Sedoheptulose 7-phosphate + D-Glyceraldehyde 3-phosphate. Sedoheptulose 7-phosphate + D-Glyceraldehyde 3-phosphate <=> D-Ribose 5-phosphate + D-Xylulose 5-phosphate (R01641, EC 2.2.1.1). Catalysed by transketolase: tkt (CVCAS_1533).
7) Sedoheptulose 7-phosphate + D-Glyceraldehyde 3-phosphate <=> D-Erythrose 4-phosphate + D-Fructose 6-phosphate. Reaction R08575. No gene is listed for this step.
8) D-Erythrose 4-phosphate + D-Xylulose 5-phosphate <=> D-Fructose 6-phosphate + D-Glyceraldehyde 3-phosphate. D-Fructose 6-phosphate + D-Glyceraldehyde 3-phosphate <=> D-Erythrose 4-phosphate + D-Xylulose 5-phosphate (R01067, EC 2.2.1.1). Catalysed by transketolase: tkt.
9) D-Fructose 6-phosphate <=> alpha-D-Glucose 6-phosphate. alpha-D-Glucose 6-phosphate <=> D-Fructose 6-phosphate (R13199, EC 5.3.1.9). Catalysed by glucose-6-phosphate isomerase: pgi (CVCAS_2197).
10) alpha-D-Glucose 6-phosphate <=> beta-D-Glucose 6-phosphate (R02739, EC 5.3.1.9). Catalysed by glucose-6-phosphate isomerase: pgi.

## Reductive pentose phosphate cycle (Calvin cycle) (module M00165, partly present)
1) CO2 + D-Ribulose 1,5-bisphosphate <=> 3-Phospho-D-glycerate. Reaction R00024. No gene is listed for this step.
2) 3-Phospho-D-glycerate <=> 3-Phospho-D-glyceroyl phosphate. ATP + 3-Phospho-D-glycerate <=> ADP + 3-Phospho-D-glyceroyl phosphate (R01512, EC 2.7.2.3). Catalysed by phosphoglycerate kinase: pgk (CVCAS_0226).
3) 3-Phospho-D-glyceroyl phosphate <=> D-Glyceraldehyde 3-phosphate. D-Glyceraldehyde 3-phosphate + Orthophosphate + NAD+ <=> 3-Phospho-D-glyceroyl phosphate + NADH + H+ (R01061, EC 1.2.1.12). Catalysed by glyceraldehyde 3-phosphate dehydrogenase (phosphorylating): gapA (CVCAS_0468), gapB (CVCAS_2332).
4) D-Glyceraldehyde 3-phosphate <=> Glycerone phosphate (R01015, EC 5.3.1.1). Catalysed by triosephosphate isomerase (TIM): tpiA (CVCAS_1105).
5) D-Glyceraldehyde 3-phosphate + Glycerone phosphate <=> D-Fructose 1,6-bisphosphate. D-Fructose 1,6-bisphosphate <=> Glycerone phosphate + D-Glyceraldehyde 3-phosphate (R01068, EC 4.1.2.13). Catalysed by fructose-bisphosphate aldolase, class II: fbaA (CVCAS_1908).
6) D-Fructose 1,6-bisphosphate <=> D-Fructose 6-phosphate. D-Fructose 1,6-bisphosphate + H2O <=> D-Fructose 6-phosphate + Orthophosphate (R00762, EC 3.1.3.11). Catalysed by fructose-1,6-bisphosphatase III: fbp (CVCAS_0238).
7) D-Fructose 6-phosphate + D-Glyceraldehyde 3-phosphate <=> D-Erythrose 4-phosphate + D-Xylulose 5-phosphate. Reaction R01067 (tkt), as in step 8 of module M00004.
8) D-Erythrose 4-phosphate + Glycerone phosphate <=> Sedoheptulose 1,7-bisphosphate. Sedoheptulose 1,7-bisphosphate <=> Glycerone phosphate + D-Erythrose 4-phosphate (R01829, EC 4.1.2.13). Catalysed by fructose-bisphosphate aldolase, class II: fbaA.
9) From the product of step 7: D-Erythrose 4-phosphate + D-Fructose 6-phosphate <=> Sedoheptulose 7-phosphate + D-Glyceraldehyde 3-phosphate. Reaction R08575. No gene is listed for this step.
10) From the product of step 8: Sedoheptulose 1,7-bisphosphate <=> Sedoheptulose 7-phosphate. Reaction R01845. No gene is listed for this step.
11) Sedoheptulose 7-phosphate + D-Glyceraldehyde 3-phosphate <=> D-Ribose 5-phosphate + D-Xylulose 5-phosphate. Reaction R01641 (tkt), as in step 6 of module M00004.
12) D-Ribose 5-phosphate <=> D-Ribulose 5-phosphate. Reaction R01056 (rpiA), as in step 5 of module M00004.
13) From the product of step 11: D-Xylulose 5-phosphate <=> D-Ribulose 5-phosphate. Reaction R01529 (rpe), as in step 4 of module M00004.
14) D-Ribulose 5-phosphate <=> D-Ribulose 1,5-bisphosphate. Reaction R01523. No gene is listed for this step.

## Semi-phosphorylative Entner-Doudoroff pathway, gluconate => glycerate-3P (module M00308, partly present)
1) D-Gluconic acid <=> 2-Dehydro-3-deoxy-D-gluconate. Reaction R01538. No gene is listed for this step.
2) 2-Dehydro-3-deoxy-D-gluconate <=> 2-Dehydro-3-deoxy-6-phospho-D-gluconate. ATP + 2-Dehydro-3-deoxy-D-gluconate <=> ADP + 2-Dehydro-3-deoxy-6-phospho-D-gluconate (R01541, EC 2.7.1.45). Catalysed by 2-dehydro-3-deoxygluconokinase: kdgK (CVCAS_1535).
3) 2-Dehydro-3-deoxy-6-phospho-D-gluconate <=> D-Glyceraldehyde 3-phosphate + Pyruvate (R05605, EC 4.1.2.14). Catalysed by 2-dehydro-3-deoxyphosphogluconate aldolase / (4S)-4-hydroxy-2-oxoglutarate aldolase: kdgA (CVCAS_1534).
4) D-Glyceraldehyde 3-phosphate <=> 3-Phospho-D-glyceroyl phosphate. Reaction R01061 (gapA, gapB), as in step 3 of module M00165.
5) 3-Phospho-D-glyceroyl phosphate <=> 3-Phospho-D-glycerate. Reaction R01512 (pgk), as in step 2 of module M00165.

## Further reactions
* Acetyl-CoA <=> Malonyl-CoA. ATP + Acetyl-CoA + HCO3- <=> ADP + Orthophosphate + Malonyl-CoA (R00742, EC 6.4.1.2). Catalysed by acetyl-CoA carboxylase, biotin carboxylase subunit: accC (CVCAS_0742); acetyl-CoA carboxylase carboxyl transferase subunit alpha: accA (CVCAS_0744); acetyl-CoA carboxylase carboxyl transferase subunit beta: accD (CVCAS_0743); acetyl-CoA carboxylase biotin carboxyl carrier protein: accB (CVCAS_0739).
* Acetoacetyl-CoA <=> Acetyl-CoA. 2 Acetyl-CoA <=> CoA + Acetoacetyl-CoA (R00238, EC 2.3.1.9). Catalysed by acetyl-CoA C-acetyltransferase: thiL (CVCAS_1479), fadA (CVCAS_1716).
* 2-Hydroxymuconate <=> gamma-Oxalocrotonate (R03966, EC 5.3.2.6). Catalysed by 4-oxalocrotonate tautomerase: xylH (CVCAS_0484).
* Acetaldehyde <=> Acetyl-CoA. Acetaldehyde + CoA + NAD+ <=> Acetyl-CoA + NADH + H+ (R00228, EC 1.2.1.10). Catalysed by acetaldehyde dehydrogenase / alcohol dehydrogenase: adhE (CVCAS_2184).
* 2-Hydroxy-5-methyl-cis,cis-muconate <=> 2-Oxo-5-methyl-cis-muconate (R05389, EC 5.3.2.6). Catalysed by 4-oxalocrotonate tautomerase: xylH.
* Acetyl-CoA <=> Pyruvate. 2 Reduced ferredoxin + Acetyl-CoA + CO2 + 2 H+ <=> 2 Oxidized ferredoxin + Pyruvate + CoA (R01196, EC 1.2.7.1). Catalysed by pyruvate-ferredoxin/flavodoxin oxidoreductase: nifJ (CVCAS_0406).
* Acetyl-CoA <=> Pyruvate. Pyruvate + CoA + Oxidized flavodoxin <=> Acetyl-CoA + CO2 + Reduced flavodoxin (R10866, EC 1.2.8.1). Catalysed by pyruvate-ferredoxin/flavodoxin oxidoreductase: nifJ.
* Pyruvate <=> Oxaloacetate. ATP + Pyruvate + HCO3- <=> ADP + Orthophosphate + Oxaloacetate (R00344, EC 6.4.1.1). Catalysed by pyruvate carboxylase: pycA (CVCAS_0566).
* 2-Oxoglutarate <=> Isocitrate. Isocitrate + NADP+ <=> 2-Oxoglutarate + CO2 + NADPH + H+ (R00267, EC 1.1.1.42). Catalysed by isocitrate dehydrogenase: icd (CVCAS_0569).
* Isocitrate <=> cis-Aconitate. Isocitrate <=> cis-Aconitate + H2O (R01900, EC 4.2.1.3). Catalysed by aconitate hydratase A / 2-methylisocitrate dehydratase: citB (CVCAS_0568).
* cis-Aconitate <=> Citrate. Citrate <=> cis-Aconitate + H2O (R01325, EC 4.2.1.3). Catalysed by aconitate hydratase A / 2-methylisocitrate dehydratase: citB.
* Oxaloacetate + Acetyl-CoA <=> Citrate. Citrate + CoA <=> Acetyl-CoA + H2O + Oxaloacetate (R00351, EC 2.3.3.5). Catalysed by 2-methylcitrate synthase: gltA (CVCAS_0567).
* Isocitrate <=> Oxalosuccinate. Isocitrate + NADP+ <=> Oxalosuccinate + NADPH + H+ (R01899, EC 1.1.1.42). Catalysed by isocitrate dehydrogenase: icd.
* Oxalosuccinate <=> 2-Oxoglutarate. Oxalosuccinate <=> 2-Oxoglutarate + CO2 (R00268, EC 1.1.1.42). Catalysed by isocitrate dehydrogenase: icd.
* 2-Oxoglutarate <=> L-Glutamate. L-Glutamate + NADP+ + H2O <=> 2-Oxoglutarate + Ammonia + NADPH + H+ (R00248, EC 1.4.1.13). Catalysed by glutamate synthase (NADPH) large chain: gltB (CVCAS_1252); glutamate synthase (NADPH) small chain: gltD (CVCAS_1251).
* Glycine <=> L-Serine. 5,10-Methylenetetrahydrofolate + Glycine + H2O <=> Tetrahydrofolate + L-Serine (R00945, EC 2.1.2.1). Catalysed by glycine hydroxymethyltransferase: glyA (CVCAS_0511).
* D-Glycerate <=> 2-Phospho-D-glycerate. D-Glycerate + ATP <=> 2-Phospho-D-glycerate + ADP (R08572, EC 2.7.1.165). Catalysed by glycerate 2-kinase: yihF (CVCAS_0817).
* 2-Phospho-D-glycerate <=> Phosphoenolpyruvate. 2-Phospho-D-glycerate <=> Phosphoenolpyruvate + H2O (R00658, EC 4.2.1.11). Catalysed by enolase 1/2/3: enoA (CVCAS_0258), eno (CVCAS_0554).
* Formate + Tetrahydrofolate <=> 10-Formyltetrahydrofolate. Tetrahydrofolate + Formate + ATP <=> ADP + Orthophosphate + 10-Formyltetrahydrofolate (R00943, EC 6.3.4.3). Catalysed by formate--tetrahydrofolate ligase: fhs (CVCAS_0899).
* 10-Formyltetrahydrofolate <=> 5,10-Methenyltetrahydrofolate. 5,10-Methenyltetrahydrofolate + H2O <=> 10-Formyltetrahydrofolate + H+ (R01655, EC 3.5.4.9). Catalysed by methylenetetrahydrofolate dehydrogenase (NADP+) / methenyltetrahydrofolate cyclohydrolase: folD (CVCAS_0814).
* 5,10-Methenyltetrahydrofolate <=> 5,10-Methylenetetrahydrofolate. 5,10-Methylenetetrahydrofolate + NADP+ <=> 5,10-Methenyltetrahydrofolate + NADPH (R01220, EC 1.5.1.5). Catalysed by methylenetetrahydrofolate dehydrogenase (NADP+) / methenyltetrahydrofolate cyclohydrolase: folD.
* 5,10-Methylenetetrahydrofolate <=> 5-Methyltetrahydrofolate. 5-Methyltetrahydrofolate + NAD+ <=> 5,10-Methylenetetrahydrofolate + NADH + H+ (R07168, EC 1.5.1.54). Catalysed by methylenetetrahydrofolate reductase (NADH): metF (CVCAS_1220).
* L-Aspartate <=> 4-Phospho-L-aspartate. ATP + L-Aspartate <=> ADP + 4-Phospho-L-aspartate (R00480, EC 2.7.2.4). Catalysed by aspartate kinase: thrA (CVCAS_0702).
* 4-Phospho-L-aspartate <=> L-Aspartate 4-semialdehyde. L-Aspartate 4-semialdehyde + Orthophosphate + NADP+ <=> 4-Phospho-L-aspartate + NADPH + H+ (R02291, EC 1.2.1.11). Catalysed by aspartate-semialdehyde dehydrogenase: asd (CVCAS_1530).
* D-Galacturonate <=> D-Tagaturonate (R01983, EC 5.3.1.12). Catalysed by glucuronate isomerase: uxaC (CVCAS_1536).
* D-Fructose 6-phosphate <=> D-Fructose 1,6-bisphosphate. ATP + D-Fructose 6-phosphate <=> ADP + D-Fructose 1,6-bisphosphate (R00756, EC 2.7.1.11). Catalysed by 6-phosphofructokinase 1: pfk (CVCAS_1301).
* (Z)-But-2-ene-1,2,3-tricarboxylate <=> (2S,3R)-3-Hydroxybutane-1,2,3-tricarboxylate. (2S,3R)-3-Hydroxybutane-1,2,3-tricarboxylate <=> (Z)-But-2-ene-1,2,3-tricarboxylate + H2O (R04425, EC 4.2.1.99). Catalysed by aconitate hydratase A / 2-methylisocitrate dehydratase: citB.
* Pyruvate <=> Phosphoenolpyruvate. ATP + Pyruvate <=> ADP + Phosphoenolpyruvate (R00200, EC 2.7.1.40). Catalysed by pyruvate kinase: pyk (CVCAS_1300).
* Pyruvate <=> Acetyl-CoA. Pyruvate + CoA + NAD+ <=> Acetyl-CoA + CO2 + NADH + H+ (R00209, EC 1.2.1.104). Catalysed by pyruvate dehydrogenase E1 component subunit alpha: pdhA (CVCAS_0059); pyruvate dehydrogenase E1 component subunit beta: pdhB (CVCAS_0058); dihydrolipoyl dehydrogenase: pdhD (CVCAS_0056); pyruvate dehydrogenase E2 component (dihydrolipoyllysine-residue acetyltransferase): pdhC (CVCAS_0057).
* Pyruvate <=> Acetyl-CoA. Acetyl-CoA + Formate <=> CoA + Pyruvate (R00212, EC 2.3.1.54). Catalysed by formate C-acetyltransferase: pfl (CVCAS_0561).
* L-Glutamate <=> L-Glutamine. 2 L-Glutamate + NADP+ <=> L-Glutamine + 2-Oxoglutarate + NADPH + H+ (R00114, EC 1.4.1.13). Catalysed by glutamate synthase (NADPH) large chain: gltB; glutamate synthase (NADPH) small chain: gltD.
* 2-Oxoglutarate <=> Succinyl-CoA. 2-Oxoglutarate + CoA + NAD+ <=> Succinyl-CoA + CO2 + NADH + H+ (R08549, EC 1.2.1.105). Catalysed by dihydrolipoyl dehydrogenase: pdhD.
* L-Glutamate <=> 4-Aminobutanoate. L-Glutamate <=> 4-Aminobutanoate + CO2 (R00261, EC 4.1.1.15). Catalysed by glutamate decarboxylase: gadB (CVCAS_1256).
* 3-Phospho-D-glycerate <=> 3-Phosphonooxypyruvate. 3-Phospho-D-glycerate + NAD+ <=> 3-Phosphonooxypyruvate + NADH + H+ (R01513, EC 1.1.1.95). Catalysed by D-3-phosphoglycerate dehydrogenase / 2-oxoglutarate reductase: serA (CVCAS_0514).
* D-Fructose 6-phosphate <=> D-Erythrose 4-phosphate. D-Fructose 6-phosphate + Orthophosphate <=> Acetyl phosphate + D-Erythrose 4-phosphate + H2O (R00761, EC 4.1.2.22). Catalysed by xylulose-5-phosphate/fructose-6-phosphate phosphoketolase: ptk (CVCAS_1407).
* D-Ribose 5-phosphate <=> 5-Phospho-alpha-D-ribose 1-diphosphate. ATP + D-Ribose 5-phosphate <=> AMP + 5-Phospho-alpha-D-ribose 1-diphosphate (R01049, EC 2.7.6.1). Catalysed by ribose-phosphate pyrophosphokinase: prsA1 (CVCAS_0778), prsB (CVCAS_1794).
* L-Serine <=> O-Acetyl-L-serine. L-Serine + Acetyl-CoA <=> O-Acetyl-L-serine + CoA (R00586, EC 2.3.1.30). Catalysed by serine O-acetyltransferase: cysE (CVCAS_1790).
* Hydrogen sulfide + O-Acetyl-L-serine <=> Acetate + L-Cysteine. O-Acetyl-L-serine + Hydrogen sulfide <=> L-Cysteine + Acetate (R00897, EC 2.5.1.47). Catalysed by cysteine synthase: cysM (CVCAS_0449), cysK (CVCAS_0746).
* L-Serine <=> 5,10-Methylenetetrahydromethanopterin. L-Serine + 5,6,7,8-Tetrahydromethanopterin <=> 5,10-Methylenetetrahydromethanopterin + Glycine + H2O (R09099, EC 2.1.2.1). Catalysed by glycine hydroxymethyltransferase: glyA.
* 2-Phospho-D-glycerate <=> 3-Phospho-D-glycerate (R01518, EC 5.4.2.11). Catalysed by 2,3-bisphosphoglycerate-dependent phosphoglycerate mutase: pmg (CVCAS_0321), yrgI (CVCAS_1624).
* alpha-D-Glucose 6-phosphate <=> beta-D-Fructose 6-phosphate (R02740, EC 5.3.1.9). Catalysed by glucose-6-phosphate isomerase: pgi.
* D-Gluconic acid <=> 6-Phospho-D-gluconate. ATP + D-Gluconic acid <=> ADP + 6-Phospho-D-gluconate (R01737, EC 2.7.1.12). Catalysed by gluconokinase: gntK (CVCAS_2212).
* L-Aspartate 4-semialdehyde <=> (2S,4S)-4-Hydroxy-2,3,4,5-tetrahydrodipicolinate. L-Aspartate 4-semialdehyde + Pyruvate <=> (2S,4S)-4-Hydroxy-2,3,4,5-tetrahydrodipicolinate + H2O (R10147, EC 4.3.3.7). Catalysed by 4-hydroxy-tetrahydrodipicolinate synthase: dapA (CVCAS_1528).
* Ammonia <=> L-Glutamine. ATP + L-Glutamate + Ammonia <=> ADP + Orthophosphate + L-Glutamine (R00253, EC 6.3.1.2). Catalysed by glutamine synthetase: glnA (CVCAS_2246).
* Acrylic acid <=> Acrylamide. Acrylic acid + Ammonia <=> Acrylamide + H2O (R05551, EC 3.5.1.4). Catalysed by amidase: ybgE (CVCAS_0144).
* 3'-Phosphoadenylyl sulfate <=> Adenylyl sulfate. 3'-Phosphoadenylyl sulfate + H2O <=> Adenylyl sulfate + Orthophosphate (R00508, EC 3.1.3.7). Catalysed by bifunctional oligoribonuclease and PAP phosphatase NrnA: yheB (CVCAS_0697).
* O-Succinyl-L-homoserine + Hydrogen sulfide <=> L-Homocysteine + Succinate (R01288, EC 2.5.1.48). Catalysed by cystathionine gamma-synthase: metB1 (CVCAS_1917).
* Carbamoyl phosphate <=> Ammonia + CO2. ATP + Ammonia + HCO3- <=> ADP + Carbamoyl phosphate + H2O (R00150, EC 2.7.2.2). Catalysed by carbamate kinase: arcC1 (CVCAS_1605), arcC2 (CVCAS_2020), arcC3 (CVCAS_2021).
* D-Glucose 1-phosphate <=> UDP-glucose. UTP + D-Glucose 1-phosphate <=> Diphosphate + UDP-glucose (R00289, EC 2.7.7.9). Catalysed by UTP--glucose-1-phosphate uridylyltransferase: hasC (CVCAS_1306).
* O-Phospho-L-serine <=> L-Serine. O-Phospho-L-serine + H2O <=> L-Serine + Orthophosphate (R00582, EC 3.1.3.3). Catalysed by phosphoserine phosphatase: serB (CVCAS_0515).
* (R)-Lactate <=> Pyruvate. (R)-Lactate + NAD+ <=> Pyruvate + NADH + H+ (R00704, EC 1.1.1.28). Catalysed by D-lactate dehydrogenase (quinone): CVCAS_pB0018.
* Ethanol <=> Acetaldehyde. Ethanol + NAD+ <=> Acetaldehyde + NADH + H+ (R00754, EC 1.1.1.1). Catalysed by acetaldehyde dehydrogenase / alcohol dehydrogenase: adhE; alcohol dehydrogenase, propanol-preferring: adhA (CVCAS_1741).
* D-Fructose 1-phosphate <=> Glycerone phosphate. D-Fructose 1-phosphate <=> Glycerone phosphate + D-Glyceraldehyde (R02568, EC 4.1.2.13). Catalysed by fructose-bisphosphate aldolase, class II: fbaA.
* D-Glucose 1-phosphate <=> alpha-D-Glucose. D-Glucose 1-phosphate + H2O <=> alpha-D-Glucose + Orthophosphate (R00947, EC 3.1.3.10). Catalysed by glucose-1-phosphatase: ybbC (CVCAS_0096).
* alpha-D-Glucose <=> beta-D-Glucose (R01602, EC 5.1.3.3). Catalysed by aldose 1-epimerase: xylM (CVCAS_1412), galM (CVCAS_1970).
* beta-D-Glucose <=> beta-D-Glucose 6-phosphate. ATP + beta-D-Glucose <=> ADP + beta-D-Glucose 6-phosphate (R01600, EC 2.7.1.2). Catalysed by glucokinase: glk (CVCAS_2012).
* alpha-D-Glucose <=> alpha-D-Glucose 6-phosphate. ATP + alpha-D-Glucose <=> ADP + alpha-D-Glucose 6-phosphate (R01786, EC 2.7.1.2). Catalysed by glucokinase: glk.
* Butanal <=> Butanoyl-CoA. Butanal + CoA + NAD+ <=> Butanoyl-CoA + NADH + H+ (R01172, EC 1.2.1.10). Catalysed by acetaldehyde dehydrogenase / alcohol dehydrogenase: adhE.
* Benzoyl phosphate <=> Benzoate. Benzoyl phosphate + H2O <=> Benzoate + Orthophosphate (R01421, EC 3.6.1.7). Catalysed by acylphosphatase: yfjC (CVCAS_0516).
* D-Glucuronate <=> D-Fructuronate (R01482, EC 5.3.1.12). Catalysed by glucuronate isomerase: uxaC.
* L-Homoserine <=> O-Phospho-L-homoserine. ATP + L-Homoserine <=> ADP + O-Phospho-L-homoserine (R01771, EC 2.7.1.39). Catalysed by homoserine kinase: thrB (CVCAS_1132).
* O-Phospho-L-homoserine <=> L-Threonine. O-Phospho-L-homoserine + H2O <=> L-Threonine + Orthophosphate (R01466, EC 4.2.3.1). Catalysed by threonine synthase: thrC (CVCAS_2087).
* L-Homoserine <=> L-Aspartate 4-semialdehyde. L-Homoserine + NAD+ <=> L-Aspartate 4-semialdehyde + NADH + H+ (R01773, EC 1.1.1.3). Catalysed by homoserine dehydrogenase: hom (CVCAS_1131).
* L-Homoserine <=> L-Aspartate 4-semialdehyde. L-Homoserine + NADP+ <=> L-Aspartate 4-semialdehyde + NADPH + H+ (R01775, EC 1.1.1.3). Catalysed by homoserine dehydrogenase: hom.
* L-Homoserine <=> O-Succinyl-L-homoserine. Succinyl-CoA + L-Homoserine <=> CoA + O-Succinyl-L-homoserine (R01777, EC 2.3.1.46). Catalysed by homoserine O-succinyltransferase/O-acetyltransferase: metA (CVCAS_1918).
* (S)-Lactate <=> Pyruvate. (S)-Lactate + NAD+ <=> Pyruvate + NADH + H+ (R00703, EC 1.1.1.27). Catalysed by L-lactate dehydrogenase: ldhB (CVCAS_0359), ldhX (CVCAS_1100), ldh (CVCAS_1299).
* (S)-Lactate <=> (S)-Malate. (S)-Malate <=> (S)-Lactate + CO2 (R11074, EC 4.1.1.101). Catalysed by malolactic enzyme: mleS (CVCAS_0863).
* D-Mannonate <=> D-Fructuronate. D-Mannonate + NAD+ <=> D-Fructuronate + NADH + H+ (R02454, EC 1.1.1.57). Catalysed by fructuronate reductase: uxuB (CVCAS_1541).
* meso-2,6-Diaminoheptanedioate <=> L-Lysine. meso-2,6-Diaminoheptanedioate <=> L-Lysine + CO2 (R00451, EC 4.1.1.20). Catalysed by diaminopimelate decarboxylase: lysA (CVCAS_1250).
* D-Fructose <=> D-Fructose 1-phosphate. Protein N(pi)-phospho-L-histidine + D-Fructose <=> Protein histidine + D-Fructose 1-phosphate (R03232, EC 2.7.1.202). Catalysed by fructose PTS system EIIBC or EIIC component: fruA (CVCAS_0925).
* 2-Carboxy-2,5-dihydro-5-oxofuran-2-acetate <=> 2-Oxo-2,3-dihydrofuran-5-acetate. 2-Carboxy-2,5-dihydro-5-oxofuran-2-acetate <=> 2-Oxo-2,3-dihydrofuran-5-acetate + CO2 (R03470, EC 4.1.1.44). Catalysed by 4-carboxymuconolactone decarboxylase: yphJ (CVCAS_1442), pcaC (CVCAS_1962).
* O-Phospho-L-serine <=> 3-Phosphonooxypyruvate. O-Phospho-L-serine + 2-Oxoglutarate <=> 3-Phosphonooxypyruvate + L-Glutamate (R04173, EC 2.6.1.52). Catalysed by phosphoserine aminotransferase: serC (CVCAS_0513).
* 2,3,4,5-Tetrahydrodipicolinate <=> (2S,4S)-4-Hydroxy-2,3,4,5-tetrahydrodipicolinate. 2,3,4,5-Tetrahydrodipicolinate + NAD+ + H2O <=> (2S,4S)-4-Hydroxy-2,3,4,5-tetrahydrodipicolinate + NADH + H+ (R04198, EC 1.17.1.8). Catalysed by 4-hydroxy-tetrahydrodipicolinate reductase: dapB (CVCAS_1469).
* 2,3,4,5-Tetrahydrodipicolinate <=> (2S,4S)-4-Hydroxy-2,3,4,5-tetrahydrodipicolinate. 2,3,4,5-Tetrahydrodipicolinate + NADP+ + H2O <=> (2S,4S)-4-Hydroxy-2,3,4,5-tetrahydrodipicolinate + NADPH + H+ (R04199, EC 1.17.1.8). Catalysed by 4-hydroxy-tetrahydrodipicolinate reductase: dapB.
* 2,3,4,5-Tetrahydrodipicolinate <=> N-Succinyl-2-L-amino-6-oxoheptanedioate. Succinyl-CoA + 2,3,4,5-Tetrahydrodipicolinate + H2O <=> CoA + N-Succinyl-2-L-amino-6-oxoheptanedioate (R04365, EC 2.3.1.117). Catalysed by 2,3,4,5-tetrahydropyridine-2,6-dicarboxylate N-succinyltransferase: ychH (CVCAS_0264).
* N-Succinyl-LL-2,6-diaminoheptanedioate <=> N-Succinyl-2-L-amino-6-oxoheptanedioate. N-Succinyl-LL-2,6-diaminoheptanedioate + 2-Oxoglutarate <=> N-Succinyl-2-L-amino-6-oxoheptanedioate + L-Glutamate (R04475, EC 2.6.1.17). Catalysed by acetylornithine/N-succinyldiaminopimelate aminotransferase: argD (CVCAS_0764).
* trans-3-Chloro-2-propene-1-ol <=> trans-3-Chloroallyl aldehyde. trans-3-Chloro-2-propene-1-ol + NAD+ <=> trans-3-Chloroallyl aldehyde + NADH + H+ (R05233, EC 1.1.1.1). Catalysed by acetaldehyde dehydrogenase / alcohol dehydrogenase: adhE; alcohol dehydrogenase, propanol-preferring: adhA.
* cis-3-Chloro-2-propene-1-ol <=> cis-3-Chloroallyl aldehyde. cis-3-Chloro-2-propene-1-ol + NAD+ <=> cis-3-Chloroallyl aldehyde + NADH + H+ (R05234, EC 1.1.1.1). Catalysed by acetaldehyde dehydrogenase / alcohol dehydrogenase: adhE; alcohol dehydrogenase, propanol-preferring: adhA.
* D-Mannonate <=> 2-Dehydro-3-deoxy-D-gluconate. D-Mannonate <=> 2-Dehydro-3-deoxy-D-gluconate + H2O (R05606, EC 4.2.1.8). Catalysed by mannonate dehydratase: uxuA (CVCAS_1539).
* 1-Hydroxymethylnaphthalene <=> 1-Naphthaldehyde. 1-Hydroxymethylnaphthalene + NAD+ <=> 1-Naphthaldehyde + NADH + H+ (R06917, EC 1.1.1.1). Catalysed by acetaldehyde dehydrogenase / alcohol dehydrogenase: adhE; alcohol dehydrogenase, propanol-preferring: adhA.
* (2-Naphthyl)methanol <=> 2-Naphthaldehyde. (2-Naphthyl)methanol + NAD+ <=> 2-Naphthaldehyde + NADH + H+ (R06927, EC 1.1.1.1). Catalysed by acetaldehyde dehydrogenase / alcohol dehydrogenase: adhE; alcohol dehydrogenase, propanol-preferring: adhA.
* 2-Phenylacetamide <=> Phenylacetic acid. 2-Phenylacetamide + H2O <=> Phenylacetic acid + Ammonia (R02540, EC 3.5.1.4). Catalysed by amidase: ybgE.
* Benzamide <=> Benzoate. Benzamide + H2O <=> Benzoate + Ammonia (R05590, EC 3.5.1.4). Catalysed by amidase: ybgE.

## Modules complete in this genome
* Pentose phosphate pathway, oxidative phase, glucose-6P => ribulose-5P (M00006)
* Phosphate acetyltransferase-acetate kinase pathway, acetyl-CoA => acetate (M00579)
